One subsystem of AGORA2 Capnocytophaga sp oral taxon 332 str F0381, a genome-scale metabolic model of Capnocytophaga sp oral taxon 332 str F0381, version 2.01: 15 reactions and 13 genes.

1. Methyltransferase, EC 2.1.1.-
   5 Methyltetrahydropteroyltri L glutamate + S-Adenosyl-L-homocysteine + H+ <-> S-Adenosyl-L-methionine + Tetrahydropteroyltri L glutamate  (cytosol)
   Genes: HMPREF9075_RS09765

2. S-adenosylhomocysteine nucleosidase reversible, EC 3.2.2.9
   S-Adenosyl-L-homocysteine + H2O <-> Adenine + S-Ribosyl-L-homocysteine  (cytosol)
   Genes: HMPREF9075_RS11265 and HMPREF9075_RS11265

3. S-ribosylhomocysteine cleavage enzyme, EC 4.4.1.21
   S-Ribosyl-L-homocysteine -> 4,5-dihydroxy-2,3-pentanedione + L-homocysteine  (cytosol)
   Genes: HMPREF9075_RS08800

4. Cystathionine Beta-Synthase, EC 4.2.1.22
   L-homocysteine + L-serine -> L-cystathionine + H2O  (cytosol)
   Genes: HMPREF9075_RS01110

5. Cystathionine G-Lyase, EC 4.4.1.1
   L-cystathionine + H2O -> 2-Oxobutanoate + L-cysteine + Ammonium  (cytosol)
   Genes: HMPREF9075_RS00605

6. Cysteine Desulfhydrase, EC 4.4.1.1
   L-cysteine + H2O -> Hydrogen sulfide + Ammonium + Pyruvate  (cytosol)
   Genes: HMPREF9075_RS00605 or HMPREF9075_RS05475

7. cysteine synthase, EC 2.5.1.47
   O-Acetyl-L-serine + Hydrogen sulfide -> Acetate + L-cysteine + H+  (cytosol)
   Genes: HMPREF9075_RS02135

8. cysteine synthase (Thiosulfate), EC 2.5.1.47
   O-Acetyl-L-serine + Reduced thioredoxin + thiosulfate(2-) <-> Acetate + L-cysteine + H+ + Sulfite + Oxidized thioredoxin  (cytosol)
   Genes: HMPREF9075_RS02135

9. L-methionine-S-oxide reductase, reversible, EC 1.8.4.13, 1.8.4.14
   L-Methionine Sulfoxide + Reduced thioredoxin <-> H2O + L-methionine + Oxidized thioredoxin  (cytosol)
   Genes: HMPREF9075_RS09020 or HMPREF9075_RS11760

10. Methionine Adenosyltransferase, EC 2.5.1.6
   ATP + H2O + L-methionine -> S-Adenosyl-L-methionine + phosphate + Diphosphate  (cytosol)
   Genes: HMPREF9075_RS02570

11. cystathionine b-lyase, EC 4.4.1.8
   L-cystathionine + H2O -> L-homocysteine + Ammonium + Pyruvate  (cytosol)
   Genes: HMPREF9075_RS05475

12. 5 methyltetrahydropteroyltriglutamate homocysteine S methyltransferase, EC 2.1.1.14
   5 Methyltetrahydropteroyltri L glutamate + L-homocysteine -> L-methionine + Tetrahydropteroyltri L glutamate  (cytosol)
   Genes: HMPREF9075_RS09765

13. RE3009C
   Phosphoadenosine phosphosulfate + Reduced thioredoxin -> 2 H+ + adenosine 3,5-bismonophosphate(4-) + Sulfite + Oxidized thioredoxin  (cytosol)
   Genes: HMPREF9075_RS07960 and HMPREF9075_RS07960

14. Serine acetyltransferase (EC 2.3.1.30)
   Acetyl-CoA + L-serine -> O-Acetyl-L-serine + CoA  (cytosol)
   Genes: HMPREF9075_RS02140

15. L-Serine Ammonia-Lyase Ec:4.3.1.17
   L-serine -> Ammonium + Pyruvate  (cytosol)
   Genes: HMPREF9075_RS00245 and HMPREF9075_RS00245

Subsystem: Methionine and cysteine metabolism